A KEGG organism pathway
Organism: Sulfurospirillum diekertiae ACSTCE (Prokaryotes > Bacteria > Campylobacterota > Sulfurospirillum)
Projected from a reference pathway through KEGG orthologs, so not all of it need apply to this organism.
Only part of this genome's gene assignments is listed here.

## Interactions and regulation (reference wiring, genes placed by orthology)
FA592_11825 [cheR] activates and inhibits FA592_00695 [mcp] group (FA592_00695 [mcp], FA592_02080 [mcp], FA592_05055 [mcp], FA592_07800 [mcp], FA592_10845 [mcp], FA592_11465 [mcp], FA592_11720 [mcp], FA592_12740 [mcp]) by methylation.
FA592_00695 [mcp] group activates FA592_05060 [cheW].
FA592_05010 [cheB]/FA592_11830 [cheB] activates and inhibits FA592_00695 [mcp] group by demethylation.
fliY/fliN inhibits FA592_05940 [cheY] by dephosphorylation.
FA592_05940 [cheY] acts indirectly on the complex of fliY/fliN + fliM + fliG.
The complex of fliY/fliN + fliM + fliG acts indirectly on the complex of motA + motB.

## Genes
FA592_11825: methyltransferase domain-containing protein [K00575; EC 2.1.1.80]
fliG (FA592_08335): flagellar motor switch protein FliG [K02410]
fliM (FA592_08830): flagellar motor switch protein FliM [K02416]
fliY (FA592_08835): flagellar motor switch protein FliN [K02417]
fliN (FA592_10295): flagellar motor switch protein FliN [K02417]
motA (FA592_12955): chemotaxis protein MotA [K02556]
motB (FA592_12950): chemotaxis protein MotB [K02557]
FA592_00695: methyl-accepting chemotaxis protein [K03406]
FA592_02080: methyl-accepting chemotaxis protein [K03406]
FA592_05055: MCP four helix bundle domain-containing protein [K03406]
FA592_07800: methyl-accepting chemotaxis protein [K03406]
FA592_10845: cache domain-containing protein [K03406]
FA592_11465: methyl-accepting chemotaxis protein [K03406]
FA592_11720: methyl-accepting chemotaxis protein [K03406]
FA592_12740: hypothetical protein [K03406]
FA592_05060: purine-binding chemotaxis protein CheW [K03408]
FA592_05010: chemotaxis response regulator protein-glutamate methylesterase [K03412; EC 3.1.1.61, 3.5.1.44]
FA592_11830: chemotaxis protein CheB [K03412; EC 3.1.1.61, 3.5.1.44]
FA592_05940: response regulator [K03413]

This pathway is Bacterial chemotaxis - Sulfurospirillum diekertiae ACSTCE.
KEGG pathway sult02030
Class: Cellular Processes > Cell motility
